One subsystem of Gut microbiome atlas model msp_0145, a genome-scale metabolic model of Parasutterella excrementihominis (metagenomic species pangenome msp_0145): 13 reactions.
The model file names no subsystems; reactions are grouped by the subsystem or pathway that their identifiers have in BiGG, VMH, KEGG or MetaCyc, so a group may be only a fragment of its pathway.

1. 1-(5-Phospho-D-ribosyl)-ATP:pyrophosphate phosphoribosyl-transferase, EC 2.4.2.17
   ATP + PRPP -> PPi + Phosphoribosyl-ATP  (cytosol)

2. Phosphoribosyl-ATP pyrophosphohydrolase, EC 3.6.1.31
   H2O + Phosphoribosyl-ATP -> PPi + Phosphoribosyl-AMP  (cytosol)

3. 1-(5-phospho-D-ribosyl)-AMP 1,6-hydrolase, EC 3.5.4.19
   H2O + Phosphoribosyl-AMP <-> phosphoribosylformiminoaicar-phosphate  (cytosol)

4. N-(5'-Phospho-D-ribosylformimino)-5-amino-1-, EC 5.3.1.16
   phosphoribosylformiminoaicar-phosphate <-> phosphoribulosylformimino-AICAR-phosphate  (cytosol)

5. Imidazole-glycerol-3-phosphate synthase, EC 2.4.2.-, 4.1.3.-, 4.3.2.10
   L-Glutamine + phosphoribulosylformimino-AICAR-phosphate -> L-Glutamate + H+ + D-erythro-imidazol-glycerol-phosphate + AICAR  (cytosol)

6. 5-Formiminotetrahydrofolate:L-glutamate N-formiminotransferase, EC 2.1.2.5
   L-Glutamate + 5-Formiminotetrahydrofolate <-> Tetrahydrofolate + N-Formimino-L-glutamate  (cytosol)

7. 5-Amino-2-oxopentanoate:2-oxoglutarate aminotransferase, EC 2.6.1.9
   2-Oxoglutarate + L-histidinol-phosphate <-> L-Glutamate + imidazole acetol-phosphate  (cytosol)

8. D-erythro-1-(Imidazol-4-yl)glycerol 3-phosphate hydro-lyase, EC 4.2.1.19
   D-erythro-imidazol-glycerol-phosphate -> H2O + imidazole acetol-phosphate  (cytosol)

9. Nalpha-(beta-alanyl)-L-histidine hydrolase, EC 3.4.13.3, 3.4.13.20
   H2O + Carnosine <-> beta-Alanine + L-Histidine  (cytosol)

10. beta-Alanyl-N(pai)-methyl-L-histidine hydrolase, EC 3.4.13.5, 3.4.13.20
   H2O + Anserine <-> beta-Alanine + 1-Methylhistidine  (cytosol)

11. L-Histidine ammonia-lyase, EC 4.3.1.3
   L-Histidine <-> NH3 + Urocanate  (cytosol)

12. L-Histidinol-phosphate phosphohydrolase, EC 3.1.3.15
   H2O + L-histidinol-phosphate -> Phosphate + H+ + L-Histidinol  (cytosol)

13. Imidazole acetaldehyde:NAD+ oxidoreductase, EC 1.2.1.3
   H2O + NAD + Imidazole acetaldehyde -> NADH + 2 H+ + 4-Imidazoleacetate  (cytosol)

Subsystem: Histidine metabolism